YH_bin_36_pep (JianfengLiu1/Biohydrogen_GEMs_iMeta): Oxidoreduction of electron transfer metabolites
Organism: an organism or community that the file does not name
3 reactions and 4 genes.
The model file names no subsystems; reactions are grouped by the subsystem or pathway that their identifiers have in BiGG, VMH, KEGG or MetaCyc, so a group may be only a fragment of its pathway.

1. FORMATE-DEHYDROGENASE-NADP+-RXN
   Formate + NADP+ → CO2 + NADPH  (cytosol)
   Genes: YH_bin_36_GM000414

2. NADH dehydrogenase (ubiquinone-8 & 3.5 protons), EC 1.6.5.3
   4.5 H+ [cytosol] + NADH [cytosol] + Ubiquinone-8 [cytosol] → 3.5 H+ [extracellular space] + NAD+ [cytosol] + Ubiquinol-8 [cytosol]
   Genes: YH_bin_36_GM001444 and YH_bin_36_GM001446 and YH_bin_36_GM001447

3. Succinyl-coA reductase (NADPH), EC 1.2.1.76
   H+ + NADPH + Succinyl-CoA ⇌ CoA + NADP+ + Succinic semialdehyde  (cytosol)